AGORA2 Enterococcus faecalis UAA948: Pyruvate metabolism
Organism: Enterococcus faecalis UAA948
20 reactions and 23 genes.

1. acetaldehyde dehydrogenase (acetylating) (ACALD), EC 1.2.1.10
   Acetaldehyde + CoA + NAD+ ⇌ Acetyl-CoA + H+ + NADH  (cytosol)
   Genes: U9G_RS08530 or U9G_RS11980
   MetaNetX MNXR353

2. Acetyl-CoA:carbon-dioxide ligase (ADP-forming) (ACCOACL), EC 6.4.1.2
   Acetyl-CoA + Carboxybiotin-carboxyl-carrier protein → Holocarboxylase (biotin covalent bound to Lys residue of apoC) + Malonyl-CoA  (cytosol)
   Genes: U9G_RS17060 and U9G_RS17055
   MetaNetX MNXR48676

3. Pyruvate-flavodoxin oxidoreductase (EC 1.2.7.-) (POR4), EC 1.2.7.1
   Acetyl-CoA + CO2 + Reduced ferredoxin ⇌ CoA + Oxidized ferredoxin + H+ + Pyruvate  (cytosol)
   Genes: U9G_RS15230 or U9G_RS13880
   MetaNetX MNXR84837

4. D-Lactate Dehydrogenase (LDH_D), EC 1.1.1.28
   D-lactate + NAD+ ⇌ H+ + NADH + Pyruvate  (cytosol)
   Genes: U9G_RS05780
   Rhea 16372; KEGG R00704; MetaNetX MNXR101037

5. pyruvate formate lyase (PFL), EC 2.3.1.54
   CoA + Pyruvate → Acetyl-CoA + Formate  (cytosol)
   Genes: U9G_RS11925 or U9G_RS11920
   MetaNetX MNXR4175

6. phosphotransacetylase (PTAr), EC 2.3.1.8
   Acetyl-CoA + phosphate ⇌ Acetyl phosphate + CoA  (cytosol)
   Genes: U9G_RS08775
   MetaNetX MNXR4502

7. acetate kinase (ACKr), EC 2.7.2.1
   Acetate + ATP ⇌ Acetyl phosphate + ADP  (cytosol)
   Genes: U9G_RS13310
   MetaNetX MNXR390

8. alcohol dehydrogenase (glycerol) (ALCD19), EC 1.1.1.1
   D-Glyceraldehyde + H+ + NADH ⇌ Glycerol + NAD+  (cytosol)
   Genes: U9G_RS12025 or U9G_RS08530
   MetaNetX MNXR68334

9. alcohol dehydrogenase (butanol) (ALCD4), EC 1.1.1.-
   butanol + NAD+ ⇌ Butanal + H+ + NADH  (cytosol)
   Genes: U9G_RS04900 and unknown gene
   MetaNetX MNXR15352

10. Dihydroxyacetone phosphotransferase (DHAPT), EC 2.7.1.121
   glycerone + Phosphoenolpyruvate → Dihydroxyacetone phosphate + Pyruvate  (cytosol)
   Genes: U9G_RS11020 or U9G_RS11020 or U9G_RS11030 or U9G_RS11025
   MetaNetX MNXR1539

11. Methylglyoxal Synthase (MGSA), EC 4.2.3.3
   Dihydroxyacetone phosphate → methylglyoxal + phosphate  (cytosol)
   Genes: U9G_RS08725
   Rhea 17940; KEGG R01016; MetaNetX MNXR101551

12. Lactoylglutathione Lyase (LGTHL), EC 4.4.1.5
   Reduced glutathione + methylglyoxal → (R)-S-lactoylglutathionate(1-)  (cytosol)
   Genes: U9G_RS09910
   Rhea 19072; KEGG R02530; MetaNetX MNXR100355

13. Hydroxyacylglutathione Hydrolase (GLYOX), EC 3.1.2.6
   H2O + (R)-S-lactoylglutathionate(1-) → Reduced glutathione + H+ + D-lactate  (cytosol)
   Genes: U9G_RS14840
   Rhea 25248; KEGG R01736; MetaNetX MNXR100353

14. D-Lactate dehydrogenase irreversible (D_LACD), EC 1.1.2.4, 1.1.2.5
   2 Ferricytochrome c + D-lactate → 2 Ferrocytochrome C + 2 H+ + Pyruvate  (cytosol)
   Genes: U9G_RS05780
   MetaNetX MNXR68632

15. D-lactate dehydrogenase (LDH_D2), EC 1.1.2.4
   D-lactate + Ubiquinone-8 → Pyruvate + Ubiquinol-8  (cytosol)
   Genes: U9G_RS05780
   MetaNetX MNXR69308

16. Lactaldehyde Dehydrogenase (LCADi), EC 1.2.1.22
   H2O + (S)-lactaldehyde + NAD+ → 2 H+ + L-lactate + NADH  (cytosol)
   Genes: U9G_RS05180
   Rhea 14280; KEGG R01446; MetaNetX MNXR101018

17. L-Lactate dehydrogenase, irreversible (L_LACD)
   2 Ferricytochrome c + L-lactate → 2 Ferrocytochrome C + 2 H+ + Pyruvate  (cytosol)
   Genes: U9G_RS07285 or U9G_RS05185

18. L-Lactate dehydrogenase (ubiquinone) (L_LACD2), EC 1.1.2.3
   L-lactate + Ubiquinone-8 → Pyruvate + Ubiquinol-8  (cytosol)
   Genes: U9G_RS07285 or U9G_RS05185
   MetaNetX MNXR55668

19. L-Lactate dehydrogenase (menaquinone) (L_LACD3), EC 1.1.2.3
   L-lactate + Menaquinone 8 → Menaquinol 8 + Pyruvate  (cytosol)
   Genes: U9G_RS05185 or U9G_RS07285
   MetaNetX MNXR69304

20. Malic Enzyme (NADP) (ME2), EC 1.1.1.40
   L-malate + NADP+ → CO2 + NADPH + Pyruvate  (cytosol)
   Genes: U9G_RS10215
   Rhea 18256; KEGG R00216; MetaNetX MNXR101443

Genes: U9G_RS08530, U9G_RS11980, U9G_RS17060, U9G_RS17055, U9G_RS13310, U9G_RS12025, U9G_RS04900, U9G_RS11020, U9G_RS11030, U9G_RS11025, U9G_RS05780, U9G_RS14840, U9G_RS05180, U9G_RS09910, U9G_RS07285, U9G_RS05185, U9G_RS10215, U9G_RS08725, U9G_RS11925, U9G_RS11920, U9G_RS15230, U9G_RS13880, U9G_RS08775